AGORA2 Oscillibacter nov ERR1022355: Fructose and mannose metabolism
Organism: Oscillibacter nov ERR1022355
4 reactions and 5 genes.
Reactions are grouped by the subsystem they have in other AGORA2 strains.

- D-Fructose 1-phosphate <=> Dihydroxyacetone phosphate + D-Glyceraldehyde in the cytoplasm. D-Fructose 1-Phosphate D-Glyceraldehyde-3-Phosphate-Lyase (EC 4.1.2.13), encoded by ERR1022355.contigs.RAST.CDS.156 or ERR1022355.contigs.RAST.CDS.2848. Rhea 30854; KEGG R02568; MetaNetX MNXR99460.
- Nicotinamide adenine dinucleotide + D-glucitol => D-Fructose + proton + Nicotinamide adenine dinucleotide - reduced in the cytoplasm. D-Sorbitol Dehydrogenase (D-Fructose Producing) (EC 1.1.1.14, 1.1.1.15), encoded by ERR1022355.contigs.RAST.CDS.162. KEGG R00875; MetaNetX MNXR104283.
- ATP + D-Fructose => ADP + D-Fructose 6-phosphate + proton in the cytoplasm. Hexokinase (D-Fructose:ATP) (EC 2.7.1.1, 2.7.1.4), encoded by ERR1022355.contigs.RAST.CDS.1629. KEGG R00867; MetaNetX MNXR100614.
- D-Fructose 6-phosphate + hydrogenphosphate => Acetyl phosphate + D-Erythrose 4-phosphate + Water in the cytoplasm. D-Fructose-6-phosphate D-erythrose-4-phosphate-lyase (EC 4.1.2.22), encoded by ERR1022355.contigs.RAST.CDS.1242. MetaNetX MNXR84793.